Transport, extracellular in Lactobacillus delbrueckii subsp. bulgaricus ATCC 11842 (part 2 of 2)
Subsystem of AGORA 1.03 Lactobacillus delbrueckii subsp. bulgaricus ATCC 11842, a genome-scale metabolic model of Lactobacillus delbrueckii subsp. bulgaricus ATCC 11842. It holds 131 reactions and 98 genes.

61. Transport of Glycylleucine by the Apical Pept1 Amino Acid Transporters
   Glycylleucine [extracellular space] + H+ [extracellular space] -> Glycylleucine [cytosol] + H+ [cytosol]
   Genes: (390333.10.peg.257 or 390333.10.peg.1271) or (390333.10.peg.394 or 390333.10.peg.873 or 390333.10.peg.251 or 390333.10.peg.1264 or 390333.10.peg.1301 or 390333.10.peg.337 or 390333.10.peg.189 or 390333.10.peg.1266 or 390333.10.peg.646 or 390333.10.peg.254 or 390333.10.peg.252 or 390333.10.peg.248 or 390333.10.peg.1300 or 390333.10.peg.976 or 390333.10.peg.738 or 390333.10.peg.1555 or 390333.10.peg.1520 or 390333.10.peg.249 or 390333.10.peg.1519 or 390333.10.peg.647 or 390333.10.peg.393 or 390333.10.peg.874 or 390333.10.peg.247 or 390333.10.peg.1299 or 390333.10.peg.253) or (390333.10.peg.1270 or 390333.10.peg.258) or (390333.10.peg.256 or 390333.10.peg.1267)

62. Glycyl-L-methionine transport via ABC system
   ATP [cytosol] + Glycyl-L-methionine [extracellular space] + H2O [cytosol] -> ADP [cytosol] + Glycyl-L-methionine [cytosol] + H+ [cytosol] + phosphate [cytosol]
   Genes: (390333.10.peg.257 or 390333.10.peg.1271) or (390333.10.peg.394 or 390333.10.peg.873 or 390333.10.peg.251 or 390333.10.peg.1264 or 390333.10.peg.1301 or 390333.10.peg.337 or 390333.10.peg.189 or 390333.10.peg.1266 or 390333.10.peg.646 or 390333.10.peg.254 or 390333.10.peg.252 or 390333.10.peg.248 or 390333.10.peg.1300 or 390333.10.peg.976 or 390333.10.peg.738 or 390333.10.peg.1555 or 390333.10.peg.1520 or 390333.10.peg.249 or 390333.10.peg.1519 or 390333.10.peg.647 or 390333.10.peg.393 or 390333.10.peg.874 or 390333.10.peg.247 or 390333.10.peg.1299 or 390333.10.peg.253) or (390333.10.peg.1270 or 390333.10.peg.258) or (390333.10.peg.256 or 390333.10.peg.1267)

63. Glycyl-L-phenylalanine transport via ABC system
   ATP [cytosol] + Glycylphenylalanine [extracellular space] + H2O [cytosol] -> ADP [cytosol] + Glycylphenylalanine [cytosol] + H+ [cytosol] + phosphate [cytosol]
   Genes: (390333.10.peg.257 or 390333.10.peg.1271) or (390333.10.peg.394 or 390333.10.peg.873 or 390333.10.peg.251 or 390333.10.peg.1264 or 390333.10.peg.1301 or 390333.10.peg.337 or 390333.10.peg.189 or 390333.10.peg.1266 or 390333.10.peg.646 or 390333.10.peg.254 or 390333.10.peg.252 or 390333.10.peg.248 or 390333.10.peg.1300 or 390333.10.peg.976 or 390333.10.peg.738 or 390333.10.peg.1555 or 390333.10.peg.1520 or 390333.10.peg.249 or 390333.10.peg.1519 or 390333.10.peg.647 or 390333.10.peg.393 or 390333.10.peg.874 or 390333.10.peg.247 or 390333.10.peg.1299 or 390333.10.peg.253) or (390333.10.peg.1270 or 390333.10.peg.258) or (390333.10.peg.256 or 390333.10.peg.1267)

64. Glycyl-L-proline transport via ABC system
   ATP [cytosol] + Glycylproline [extracellular space] + H2O [cytosol] -> ADP [cytosol] + Glycylproline [cytosol] + H+ [cytosol] + phosphate [cytosol]
   Genes: (390333.10.peg.257 or 390333.10.peg.1271) or (390333.10.peg.394 or 390333.10.peg.873 or 390333.10.peg.251 or 390333.10.peg.1264 or 390333.10.peg.1301 or 390333.10.peg.337 or 390333.10.peg.189 or 390333.10.peg.1266 or 390333.10.peg.646 or 390333.10.peg.254 or 390333.10.peg.252 or 390333.10.peg.248 or 390333.10.peg.1300 or 390333.10.peg.976 or 390333.10.peg.738 or 390333.10.peg.1555 or 390333.10.peg.1520 or 390333.10.peg.249 or 390333.10.peg.1519 or 390333.10.peg.647 or 390333.10.peg.393 or 390333.10.peg.874 or 390333.10.peg.247 or 390333.10.peg.1299 or 390333.10.peg.253) or (390333.10.peg.1270 or 390333.10.peg.258) or (390333.10.peg.256 or 390333.10.peg.1267)

65. Glycyl-L-tyrosine transport via ABC system
   ATP [cytosol] + Glycyl-L-tyrosine [extracellular space] + H2O [cytosol] -> ADP [cytosol] + Glycyl-L-tyrosine [cytosol] + H+ [cytosol] + phosphate [cytosol]
   Genes: (390333.10.peg.257 or 390333.10.peg.1271) or (390333.10.peg.394 or 390333.10.peg.873 or 390333.10.peg.251 or 390333.10.peg.1264 or 390333.10.peg.1301 or 390333.10.peg.337 or 390333.10.peg.189 or 390333.10.peg.1266 or 390333.10.peg.646 or 390333.10.peg.254 or 390333.10.peg.252 or 390333.10.peg.248 or 390333.10.peg.1300 or 390333.10.peg.976 or 390333.10.peg.738 or 390333.10.peg.1555 or 390333.10.peg.1520 or 390333.10.peg.249 or 390333.10.peg.1519 or 390333.10.peg.647 or 390333.10.peg.393 or 390333.10.peg.874 or 390333.10.peg.247 or 390333.10.peg.1299 or 390333.10.peg.253) or (390333.10.peg.1270 or 390333.10.peg.258) or (390333.10.peg.256 or 390333.10.peg.1267)

66. Glycine Reversible Transport via Proton Symport
   Glycine [extracellular space] + H+ [extracellular space] <-> Glycine [cytosol] + H+ [cytosol]
   Genes: 390333.10.peg.1642

67. Transport of Guanine
   Guanine [extracellular space] <-> Guanine [cytosol]

68. H2O Transport via Diffusion
   H2O [extracellular space] <-> H2O [cytosol]

69. Mercury (Hg+2) ABC transporter
   ATP [cytosol] + H2O [cytosol] + Hg2+ [cytosol] -> ADP [cytosol] + H+ [cytosol] + Hg2+ [extracellular space] + phosphate [cytosol]
   Genes: 390333.10.peg.1936 or 390333.10.peg.1131 or 390333.10.peg.613

70. L-histidine reversible transport via proton symport
   H+ [extracellular space] + L-histidine [extracellular space] <-> H+ [cytosol] + L-histidine [cytosol]

71. Hypoxanthine Transport
   Hypoxanthine [extracellular space] <-> Hypoxanthine [cytosol]
   Genes: 390333.10.peg.1978

72. L-isoleucine transport via ABC system
   ATP [cytosol] + H2O [cytosol] + L-isoleucine [extracellular space] -> ADP [cytosol] + H+ [cytosol] + L-isoleucine [cytosol] + phosphate [cytosol]
   Genes: 390333.10.peg.1316

73. L-isoleucine reversible transport via proton symport
   H+ [extracellular space] + L-isoleucine [extracellular space] <-> H+ [cytosol] + L-isoleucine [cytosol]
   Genes: 390333.10.peg.1902 or 390333.10.peg.439

74. lactose transport via ABC system (import)
   ATP [cytosol] + H2O [cytosol] + Lactose [extracellular space] -> ADP [cytosol] + H+ [cytosol] + Lactose [cytosol] + phosphate [cytosol]

75. L-leucine transport via ABC system
   ATP [cytosol] + H2O [cytosol] + L-leucine [extracellular space] -> ADP [cytosol] + H+ [cytosol] + L-leucine [cytosol] + phosphate [cytosol]
   Genes: 390333.10.peg.1316

76. L-leucine reversible transport via proton symport
   H+ [extracellular space] + L-leucine [extracellular space] <-> H+ [cytosol] + L-leucine [cytosol]
   Genes: 390333.10.peg.1902 or 390333.10.peg.439

77. L-lysine transport via ABC system, EC 3.6.3.21
   ATP [cytosol] + H2O [cytosol] + L-lysinium(1+) [extracellular space] -> ADP [cytosol] + H+ [cytosol] + L-lysinium(1+) [cytosol] + phosphate [cytosol]
   Genes: 390333.10.peg.233

78. na1[c]/malate symporter
   (S)-malate(2-) [extracellular space] + Sodium [extracellular space] <-> (S)-malate(2-) [cytosol] + Sodium [cytosol]
   Genes: 390333.10.peg.1883

79. maltohexaose transport via ABC system
   ATP [cytosol] + H2O [cytosol] + Maltohexaose [extracellular space] -> ADP [cytosol] + H+ [cytosol] + Maltohexaose [cytosol] + phosphate [cytosol]
   Genes: 390333.10.peg.177 or 390333.10.peg.178

80. Maltotriose transport via ABC system, EC 3.6.3
   ATP [cytosol] + H2O [cytosol] + maltotriose [extracellular space] -> ADP [cytosol] + H+ [cytosol] + maltotriose [cytosol] + phosphate [cytosol]
   Genes: 390333.10.peg.177 and 390333.10.peg.178

81. maltose transport via ABC system, EC 3.6.3.19
   ATP [cytosol] + H2O [cytosol] + Maltose [extracellular space] -> ADP [cytosol] + H+ [cytosol] + Maltose [cytosol] + phosphate [cytosol]
   Genes: 390333.10.peg.177 and 390333.10.peg.178

82. maltose transport via PEP:Pyr PTS
   Maltose [extracellular space] + Phosphoenolpyruvate [cytosol] -> Maltose 6-phosphate [cytosol] + pyruvate [cytosol]
   Genes: 390333.10.peg.531

83. L malate transport in via proton symport
   H+ [extracellular space] + (S)-malate(2-) [extracellular space] -> H+ [cytosol] + (S)-malate(2-) [cytosol]
   Genes: 390333.10.peg.1883

84. D-mannose transport via PEP:Pyr PTS
   D-Mannose [extracellular space] + Phosphoenolpyruvate [cytosol] -> D-Mannose 6-phosphate [cytosol] + pyruvate [cytosol]
   Genes: 390333.10.peg.1645 or (390333.10.peg.1647 and 390333.10.peg.531 and 390333.10.peg.1646 and 390333.10.peg.1647)

85. L-methionyl-L-alanine transport via ABC system
   ATP [cytosol] + H2O [cytosol] + L-methionyl-L-alanine [extracellular space] -> ADP [cytosol] + H+ [cytosol] + L-methionyl-L-alanine [cytosol] + phosphate [cytosol]
   Genes: (390333.10.peg.257 or 390333.10.peg.1271) or (390333.10.peg.394 or 390333.10.peg.873 or 390333.10.peg.251 or 390333.10.peg.1264 or 390333.10.peg.1301 or 390333.10.peg.337 or 390333.10.peg.189 or 390333.10.peg.1266 or 390333.10.peg.646 or 390333.10.peg.254 or 390333.10.peg.252 or 390333.10.peg.248 or 390333.10.peg.1300 or 390333.10.peg.976 or 390333.10.peg.738 or 390333.10.peg.1555 or 390333.10.peg.1520 or 390333.10.peg.249 or 390333.10.peg.1519 or 390333.10.peg.647 or 390333.10.peg.393 or 390333.10.peg.874 or 390333.10.peg.247 or 390333.10.peg.1299 or 390333.10.peg.253) or (390333.10.peg.1270 or 390333.10.peg.258) or (390333.10.peg.256 or 390333.10.peg.1267)

86. D-methionine transport via ABC system
   ATP [cytosol] + H2O [cytosol] + D-Methionine [extracellular space] -> ADP [cytosol] + H+ [cytosol] + D-Methionine [cytosol] + phosphate [cytosol]
   Genes: (390333.10.peg.92 or 390333.10.peg.746) and 390333.10.peg.748

87. L-methionine S-oxide transport via ABC system
   ATP [cytosol] + H2O [cytosol] + L-Methionine Sulfoxide [extracellular space] -> ADP [cytosol] + H+ [cytosol] + L-Methionine Sulfoxide [cytosol] + phosphate [cytosol]
   Genes: (390333.10.peg.92 or 390333.10.peg.746) and 390333.10.peg.748

88. L-methionine-S-oxide reductase, reversible
   L-Methionine Sulfoxide + Reduced thioredoxin <-> H2O + L-methionine + Oxidized thioredoxin  (cytosol)
   Genes: 390333.10.peg.626

89. L-methionine R-oxide transport via ABC system
   ATP [cytosol] + H2O [cytosol] + L-methionine-R-sulfoxide [extracellular space] -> ADP [cytosol] + H+ [cytosol] + L-methionine-R-sulfoxide [cytosol] + phosphate [cytosol]
   Genes: (390333.10.peg.92 or 390333.10.peg.746) and 390333.10.peg.748

90. L-methionine transport via ABC system
   ATP [cytosol] + H2O [cytosol] + L-methionine [extracellular space] -> ADP [cytosol] + H+ [cytosol] + L-methionine [cytosol] + phosphate [cytosol]
   Genes: (390333.10.peg.92 or 390333.10.peg.746) and 390333.10.peg.748

91. Menaquinone secretion (menaquinone 7)
   Menaquinone 7 [extracellular space] -> Menaquinone 7 [cytosol]

92. mannitol transport via PEP:Pyr PTS
   D-Mannitol [extracellular space] + Phosphoenolpyruvate [cytosol] -> D-Mannitol 1-phosphate [cytosol] + pyruvate [cytosol]
   Genes: 390333.10.peg.531

93. manganese transport via ABC system, EC 3.6.3.35
   ATP [cytosol] + H2O [cytosol] + Mn2+ [extracellular space] -> ADP [cytosol] + H+ [cytosol] + Mn2+ [cytosol] + phosphate [cytosol]
   Genes: 390333.10.peg.301

94. Nicotinic acid transport by proton symport reversible
   H+ [cytosol] + Nicotinate [cytosol] <-> H+ [extracellular space] + Nicotinate [extracellular space]

95. sodium transport out via proton antiport
   H+ [extracellular space] + Sodium [cytosol] -> H+ [cytosol] + Sodium [extracellular space]
   Genes: ((390333.10.peg.1652 or 390333.10.peg.1938)) or (390333.10.peg.1652 or 390333.10.peg.1938)

96. Transport of Ammonium ion
   Ammonium [extracellular space] <-> Ammonium [cytosol]
   Genes: 390333.10.peg.1527

97. O2 Transport (Diffusion)
   O2 [extracellular space] <-> O2 [cytosol]

98. Lead (Pb+2) ABC transporter
   ATP [cytosol] + H2O [cytosol] + Lead [cytosol] -> ADP [cytosol] + H+ [cytosol] + Lead [extracellular space] + phosphate [cytosol]
   Genes: 390333.10.peg.1936 or 390333.10.peg.1131 or 390333.10.peg.613

99. L-phenylalanine reversible transport via proton symport
   H+ [extracellular space] + L-phenylalanine [extracellular space] <-> H+ [cytosol] + L-phenylalanine [cytosol]

100. phosphate transport via ABC system, EC 3.6.3.27
   ATP [cytosol] + H2O [cytosol] + phosphate [extracellular space] -> ADP [cytosol] + H+ [cytosol] + 2 phosphate [cytosol]
   Genes: 390333.10.peg.883 and 390333.10.peg.881 and 390333.10.peg.882 and 390333.10.peg.880

101. Pantothenate sodium symporter
   Sodium [extracellular space] + (R)-Pantothenate [extracellular space] -> Sodium [cytosol] + (R)-Pantothenate [cytosol]

102. L-proline transport via ABC system
   ATP [cytosol] + H2O [cytosol] + L-proline [extracellular space] -> ADP [cytosol] + H+ [cytosol] + phosphate [cytosol] + L-proline [cytosol]
   Genes: 390333.10.peg.1080 or 390333.10.peg.1079

103. Putrescine-ABC transport, EC 3.6.3.31
   ATP [cytosol] + H2O [cytosol] + Putrescine [extracellular space] -> ADP [cytosol] + H+ [cytosol] + phosphate [cytosol] + Putrescine [cytosol]
   Genes: (390333.10.peg.600 or 390333.10.peg.1957) and (390333.10.peg.602 or 390333.10.peg.1956) and (390333.10.peg.601 or 390333.10.peg.1955) and (390333.10.peg.603 or 390333.10.peg.1958)

104. Transport of Pyridoxal
   Pyridoxal [extracellular space] <-> Pyridoxal [cytosol]

105. Ubiquinone-8 uptake via ABC transporter
   ATP [cytosol] + H2O [cytosol] + Ubiquinone-8 [extracellular space] -> ADP [cytosol] + H+ [cytosol] + phosphate [cytosol] + Ubiquinone-8 [cytosol]

106. riboflavin transport in via proton symport reversible
   H+ [extracellular space] + Riboflavin [extracellular space] <-> H+ [cytosol] + Riboflavin [cytosol]
   Genes: 390333.10.peg.796

107. salicin transport via PEP:Pyr PTS
   Phosphoenolpyruvate [cytosol] + Salicin [extracellular space] -> pyruvate [cytosol] + Salicin 6-phosphate [cytosol]
   Genes: 390333.10.peg.531

108. D sorbitol transport via PEPPyr PTS
   Phosphoenolpyruvate [cytosol] + D-glucitol [extracellular space] -> pyruvate [cytosol] + D-Sorbitol 6-phosphate [cytosol]
   Genes: 390333.10.peg.531 and 390333.10.peg.544

109. L-serine reversible transport via proton symport
   H+ [extracellular space] + L-serine [extracellular space] <-> H+ [cytosol] + L-serine [cytosol]
   Genes: 390333.10.peg.1642

110. Siroheme transport via ABC system
   ATP [cytosol] + H2O [cytosol] + Siroheme [extracellular space] -> ADP [cytosol] + H+ [cytosol] + phosphate [cytosol] + Siroheme [cytosol]

111. sulfate transport in via proton symport
   H+ [extracellular space] + sulfate [extracellular space] <-> H+ [cytosol] + sulfate [cytosol]

112. spermidine transport via ABC system, EC 3.6.3.31
   ATP [cytosol] + H2O [cytosol] + Spermidine [extracellular space] -> ADP [cytosol] + H+ [cytosol] + phosphate [cytosol] + Spermidine [cytosol]
   Genes: (390333.10.peg.600 or 390333.10.peg.1957) and (390333.10.peg.602 or 390333.10.peg.1956) and (390333.10.peg.601 or 390333.10.peg.1955) and (390333.10.peg.603 or 390333.10.peg.1958)

113. succinate transport via proton symport
   H+ [extracellular space] + Succinate [extracellular space] <-> H+ [cytosol] + Succinate [cytosol]

114. sucrose transport via PEP:Pyr PTS
   Phosphoenolpyruvate [cytosol] + Sucrose [extracellular space] -> pyruvate [cytosol] + Sucrose 6-phosphate [cytosol]
   Genes: 390333.10.peg.531 and 390333.10.peg.1621 and 390333.10.peg.1621

115. thiamine transport via ABC system
   ATP [cytosol] + H2O [cytosol] + Thiamin [extracellular space] -> ADP [cytosol] + H+ [cytosol] + phosphate [cytosol] + Thiamin [cytosol]
   Genes: 390333.10.peg.134 and 390333.10.peg.135

116. L-threonine reversible transport via proton symport
   H+ [extracellular space] + L-threonine [extracellular space] <-> H+ [cytosol] + L-threonine [cytosol]

117. trehalose transport via PEP:Pyr PTS, EC 2.7.1.69
   Phosphoenolpyruvate [cytosol] + Trehalose [extracellular space] -> pyruvate [cytosol] + alpha,alpha-Trehalose 6-phosphate [cytosol]
   Genes: 390333.10.peg.531

118. L-tryptophan reversible transport via proton symport
   H+ [extracellular space] + L-tryptophan [extracellular space] <-> H+ [cytosol] + L-tryptophan [cytosol]

119. L-tyrosine reversible transport via proton symport
   H+ [extracellular space] + L-tyrosine [extracellular space] <-> H+ [cytosol] + L-tyrosine [cytosol]

120. uracil transport in via proton symport
   H+ [extracellular space] + uracil [extracellular space] -> H+ [cytosol] + uracil [cytosol]
   Genes: 390333.10.peg.499

121. Urea Transport via Facilitate Diffusion
   Urea [extracellular space] <-> Urea [cytosol]

122. L-valine transport via ABC system
   ATP [cytosol] + H2O [cytosol] + L-valine [extracellular space] -> ADP [cytosol] + H+ [cytosol] + phosphate [cytosol] + L-valine [cytosol]
   Genes: 390333.10.peg.1316

123. L-valine reversible transport via proton symport
   H+ [extracellular space] + L-valine [extracellular space] <-> H+ [cytosol] + L-valine [cytosol]
   Genes: 390333.10.peg.1902 or 390333.10.peg.439

124. xanthine transport in via proton symport
   H+ [extracellular space] + Xanthine [extracellular space] <-> H+ [cytosol] + Xanthine [cytosol]
   Genes: 390333.10.peg.268

125. Major Facilitator(MFS) TCDB:2.A.1.14.6
   Chloride [extracellular space] <-> Chloride [cytosol]

126. Copper transport via ABC system, EC 3.6.3.4
   ATP [cytosol] + Cu2+ [extracellular space] + H2O [cytosol] -> ADP [cytosol] + Cu2+ [cytosol] + H+ [cytosol] + phosphate [cytosol]
   Genes: 390333.10.peg.1936 or 390333.10.peg.1131 or 390333.10.peg.613

127. Copper export via ATPase, EC 3.6.3, 3.6.3.4
   ATP [cytosol] + Cu2+ [cytosol] + H2O [cytosol] -> ADP [cytosol] + Cu2+ [extracellular space] + H+ [cytosol] + phosphate [cytosol]
   Genes: 390333.10.peg.1936 or 390333.10.peg.1131 or 390333.10.peg.613

128. magnesium transport via ABC system, EC 3.6.3.2
   ATP [cytosol] + H2O [cytosol] + magnesium [extracellular space] -> ADP [cytosol] + H+ [cytosol] + magnesium [cytosol] + phosphate [cytosol]

129. magnesium transport in/out via permease (no H+)
   magnesium [cytosol] <-> magnesium [extracellular space]
   Genes: 390333.10.peg.1703

130. D-ribose transport out via ABC system
   ATP [cytosol] + H2O [cytosol] + D-ribose [cytosol] -> ADP [cytosol] + H+ [cytosol] + phosphate [cytosol] + D-ribose [extracellular space]
   Genes: 390333.10.peg.1961

131. D-ribose transport via ABC system, EC 3.6.3.17
   ATP [cytosol] + H2O [cytosol] + D-ribose [extracellular space] -> ADP [cytosol] + H+ [cytosol] + phosphate [cytosol] + D-ribose [cytosol]
   Genes: 390333.10.peg.1961